Pentose phosphate pathway in Azorhizobium caulinodans (strain ATCC 43989 / DSM 5975 / ORS 571)
Subsystem of Path2Models BMID000000140621, a genome-scale metabolic model of Azorhizobium caulinodans (strain ATCC 43989 / DSM 5975 / ORS 571). It holds 30 reactions and 42 genes.
The model assigns no subsystems; reactions are grouped by the KEGG pathway of their KEGG reaction, so a group may be only a fragment of its pathway. Arrows are two-way because the pipeline did not curate directions.

- D-fructofuranose 1,6-bisphosphate(4-) <-> D-glyceraldehyde 3-phosphate + glycerone phosphate in the intracellular. D-fructose-1,6-bisphosphate D-glyceraldehyde-3-phosphate-lyase (glycerone-phosphate-forming) (EC 4.1.2.13), encoded by AZC_0501 or MetaCyc_GJF3_504_MONOMER or MetaCyc_GJF3_1822_MONOMER or MetaCyc_GJF3_2811_MONOMER.
- pyruvate + D-glyceraldehyde 3-phosphate <-> 2-dehydro-3-deoxy-6-phosphonato-D-gluconate(3-) in the intracellular. 2-dehydro-3-deoxy-D-gluconate-6-phosphate D-glyceraldehyde-3-phosphate-lyase (EC 4.1.2.-, 4.1.2.14), encoded by AZC_0561 or MetaCyc_GJF3_4466_MONOMER.
- H(+) + 2-dehydro-3-deoxy-6-phosphonato-D-gluconate(3-) + ADP <-> ATP + 2-dehydro-3-deoxy-D-gluconate in the intracellular. ATP:2-dehydro-3-deoxy-D-gluconate 6-phosphotransferase (EC 2.7.1.45), encoded by AZC_0560 or MetaCyc_GJF3_563_MONOMER.
- H2O + 2-dehydro-3-deoxy-6-phosphonato-D-gluconate(3-) <-> 6-phosphonatooxy-D-gluconate in the intracellular. 6-Phospho-D-gluconate hydro-lyase(2-dehydro-3-deoxy-6-phospho-D-gluconate-forming) (EC 4.2.1.12), encoded by AZC_2424 or MetaCyc_GJF3_2454_MONOMER.
- H2O + 6-O-phosphono-D-glucono-1,5-lactone <-> H(+) + 6-phosphonatooxy-D-gluconate in the intracellular. 6-Phospho-D-glucono-1,5-lactone lactonohydrolase (EC 3.1.1.31), encoded by AZC_2620 or AZC_3630 or MetaCyc_GJF3_3672_MONOMER.
- H(+) + 6-phospho-2-dehydro-D-gluconate(3-) + NADPH <-> 6-phosphonatooxy-D-gluconate + NADP(+) in the intracellular. 6-phospho-D-gluconate:NADP+ 2-oxidoreductase (EC 1.1.1.43), encoded by MetaCyc_GJF3_2750_MONOMER.
- H(+) + 6-phosphonatooxy-D-gluconate + ADP <-> ATP + D-gluconate in the intracellular. ATP:D-Gluconate 6-phosphotransferase (EC 2.7.1.12), encoded by MetaCyc_GJF3_2741_MONOMER.
- H2O + D-glucono-1,5-lactone <-> H(+) + D-gluconate in the intracellular. D-Glucono-1,5-lactone lactonohydrolase (EC 3.1.1.17), encoded by AZC_1557 or MetaCyc_GJF3_593_MONOMER or MetaCyc_GJF3_1575_MONOMER.
- H(+) + D-gluconate + FAD <-> H(+) + FADH2 + 2-dehydro-D-gluconate in the intracellular. D-Gluconate:(acceptor) 2-oxidoreductase (EC 1.1.99.3), encoded by AZC_2718 or AZC_2719.
- H(+) + 2-dehydro-D-gluconate + NADPH <-> D-gluconate + NADP(+) in the intracellular. D-gluconate:NADP+ 2-oxidoreductase (EC 1.1.1.215), encoded by AZC_2718 or AZC_2719.
- H(+) + 6-O-phosphono-D-glucono-1,5-lactone + NADPH <-> NADP(+) + beta-D-glucose 6-phosphate(2-) in the intracellular. D-glucose-6-phosphate:NADP+ 1-oxidoreductase (EC 1.1.1.49), encoded by AZC_3629 or MetaCyc_GJF3_3671_MONOMER.
- alpha-D-glucose 6-phosphate(2-) <-> beta-D-glucose 6-phosphate(2-) in the intracellular. alpha-D-Glucose 6-phosphate ketol-isomerase (EC 5.1.3.15, 5.3.1.9), encoded by AZC_3631.
- H(+) + D-glucono-1,5-lactone + NADPH <-> beta-D-glucose + NADP(+) in the intracellular. beta-D-Glucose:NADP+ 1-oxoreductase (EC 1.1.1.119, 1.1.1.47), encoded by MetaCyc_GJF3_206_MONOMER.
- H2O + NADP(+) + D-glyceraldehyde 3-phosphate <-> 2 H(+) + 3-phospho-D-glycerate + NADPH in the intracellular. D-glyceraldehyde 3-phosphate:NADP+ oxidoreductase (EC 1.2.1.9), encoded by MetaCyc_GJF3_506_MONOMER.
- CO(2) + D-ribulose 5-phosphate(2-) + NADPH <-> 6-phosphonatooxy-D-gluconate + NADP(+) in the intracellular. 6-phospho-D-gluconate:NADP+ 2-oxidoreductase (decarboxylating) (EC 1.1.1.-, 1.1.1.44), no gene assigned.
- H(+) + 6-phospho-2-dehydro-D-gluconate(3-) + ADP <-> ATP + 2-dehydro-D-gluconate in the intracellular. ATP:2-dehydro-D-gluconate 6-phosphate (EC 2.7.1.13), no gene assigned.
- sedoheptulose 7-phosphate(2-) + D-glyceraldehyde 3-phosphate <-> D-xylulose 5-phosphate(2-) + D-ribose 5-phosphate in the intracellular. Sedoheptulose-7-phosphate:D-glyceraldehyde-3-phosphate glycolaldehyde transferase (EC 2.2.1.1), encoded by AZC_0504 or MetaCyc_GJF3_507_MONOMER.
- H(+) + AMP + 5-phosphoribosyl diphosphate <-> ATP + D-ribose 5-phosphate in the intracellular. ATP:D-ribose-5-phosphate diphosphotransferase (EC 2.7.6.1), encoded by AZC_3998 or MetaCyc_GJF3_4045_MONOMER.
- D-ribulose 5-phosphate(2-) <-> D-ribose 5-phosphate in the intracellular. D-ribose-5-phosphate aldose-ketose-isomerase (EC 5.3.1.20, 5.3.1.6), encoded by AZC_2358 or MetaCyc_GJF3_2387_MONOMER.
- alpha-D-ribose 1-phosphate(2-) <-> D-ribose 5-phosphate in the intracellular. D-Ribose 1,5-phosphomutase (EC 5.4.2.2, 5.4.2.7), encoded by AZC_0285.
- D-xylulose 5-phosphate(2-) <-> D-ribulose 5-phosphate(2-) in the intracellular. D-Ribulose-5-phosphate 3-epimerase (EC 5.1.3.1), encoded by AZC_1810 or MetaCyc_GJF3_1834_MONOMER.
- D-xylulose 5-phosphate(2-) + D-erythrose 4-phosphate(2-) <-> D-glyceraldehyde 3-phosphate + beta-D-fructofuranose 6-phosphate(2-) in the intracellular. D-Fructose 6-phosphate:D-glyceraldehyde-3-phosphate glycolaldehyde transferase (EC 2.2.1.1), encoded by AZC_0504 or MetaCyc_GJF3_507_MONOMER.
- D-erythrose 4-phosphate(2-) + beta-D-fructofuranose 6-phosphate(2-) <-> sedoheptulose 7-phosphate(2-) + D-glyceraldehyde 3-phosphate in the intracellular. sedoheptulose-7-phosphate:D-glyceraldehyde-3-phosphate glyceronetransferase (EC 2.2.1.2), encoded by AZC_3374.
- H2O + D-fructofuranose 1,6-bisphosphate(4-) <-> beta-D-fructofuranose 6-phosphate(2-) + phosphate in the intracellular. D-Fructose-1,6-bisphosphate 1-phosphohydrolase (EC 3.1.3.11), encoded by AZC_1811 or AZC_1849 or MetaCyc_GJF3_1835_MONOMER or MetaCyc_GJF3_1873_MONOMER.
- beta-D-fructofuranose 6-phosphate(2-) <-> alpha-D-glucose 6-phosphate(2-) in the intracellular. alpha-D-Glucose 6-phosphate ketol-isomerase (EC 5.3.1.9), encoded by AZC_3631 or MetaCyc_GJF3_3673_MONOMER.
- H(+) + D-fructofuranose 1,6-bisphosphate(4-) + ADP <-> ATP + beta-D-fructofuranose 6-phosphate(2-) in the intracellular. ATP:D-fructose-6-phosphate 1-phosphotransferase (EC 2.7.1.11), encoded by AZC_1811 or AZC_1849.
- H(+) + AMP + D-fructofuranose 1,6-bisphosphate(4-) <-> ADP + beta-D-fructofuranose 6-phosphate(2-) in the intracellular. ADP:D-fructose-6-phosphate 1-phosphotransferase (EC 2.7.1.146), encoded by AZC_1811 or AZC_1849.
- 5-phosphoribosyl diphosphate + ADP <-> ATP + alpha-D-ribose 1,5-bisphosphate in the intracellular. ATP:ribose-1,5-bisphosphate phosphotransferase (EC 2.7.4.23), encoded by AZC_3400.
- H(+) + 2-phospho-D-glycerate + ADP <-> D-glycerate + ATP in the intracellular. ATP:(R)-glycerate 2-phosphotransferase (EC 2.7.1.165, 2.7.1.31), encoded by MetaCyc_GJF3_327_MONOMER.
- AH2 + D-glucono-1,5-lactone <-> D-glucopyranose + an oxidized electron acceptor in the intracellular. D-glucose:acceptor 1-oxidoreductase (EC 1.1.99.10, 1.1.99.35), encoded by MetaCyc_GJF3_206_MONOMER.

Genes: AZC_0501, MetaCyc_GJF3_504_MONOMER, MetaCyc_GJF3_1822_MONOMER, MetaCyc_GJF3_2811_MONOMER, AZC_1811, AZC_1849, MetaCyc_GJF3_1835_MONOMER, MetaCyc_GJF3_1873_MONOMER, AZC_3631, MetaCyc_GJF3_3673_MONOMER, AZC_3400, AZC_0561, MetaCyc_GJF3_4466_MONOMER, AZC_3998, MetaCyc_GJF3_4045_MONOMER, AZC_0504, MetaCyc_GJF3_507_MONOMER, AZC_2358, MetaCyc_GJF3_2387_MONOMER, AZC_1810, MetaCyc_GJF3_1834_MONOMER, AZC_2620, AZC_3630, MetaCyc_GJF3_3672_MONOMER, AZC_3629, MetaCyc_GJF3_3671_MONOMER, AZC_0560, MetaCyc_GJF3_563_MONOMER, AZC_2424, MetaCyc_GJF3_2454_MONOMER, AZC_1557, MetaCyc_GJF3_593_MONOMER, MetaCyc_GJF3_1575_MONOMER, AZC_2718, AZC_2719, AZC_3374, AZC_0285, MetaCyc_GJF3_327_MONOMER, MetaCyc_GJF3_2750_MONOMER, MetaCyc_GJF3_206_MONOMER, MetaCyc_GJF3_506_MONOMER, MetaCyc_GJF3_2741_MONOMER